Path2Models BMID000000140263: Nitrogen metabolism
Organism: Bacillus cereus NC7401
21 reactions and 37 genes.
The model assigns no subsystems; reactions are grouped by the KEGG pathway of their KEGG reaction, so a group may be only a fragment of its pathway. Arrows are two-way because the pipeline did not curate directions.

- H(+) + L-glutamine zwitterion + ADP + phosphate <-> NH4(+) + ATP + L-glutamate in the intracellular. L-Glutamate:ammonia ligase (ADP-forming) (EC 6.3.1.2), encoded by BCN_3536 or BCN_0476 or BCN_2975 or MetaCyc_GJ71_3643_MONOMER.
- H(+) + 2-oxoglutarate + L-glutamine zwitterion + NADPH <-> NADP(+) + 2 L-glutamate in the intracellular. L-Glutamate:NADP+ oxidoreductase (transaminating) (EC 1.4.1.13), encoded by BCN_0507 or BCN_1469 or BCN_1529 or BCN_1129 or BCN_1695 or BCN_2178 or MetaCyc_GJ71_573_MONOMER.
- H(+) + NADH(2-) + 2-oxoglutarate + L-glutamine zwitterion <-> NAD(+) + 2 L-glutamate in the intracellular. L-glutamate:NAD+ oxidoreductase (transaminating) (EC 1.4.1.14), encoded by BCN_0507 or BCN_1469 or BCN_1529 or BCN_1129 or BCN_1695 or BCN_2178 or MetaCyc_GJ71_573_MONOMER.
- H2O + NAD(+) + L-glutamate <-> H(+) + NADH(2-) + NH4(+) + 2-oxoglutarate in the intracellular. L-glutamate:NAD+ oxidoreductase (deaminating) (EC 1.4.1.2, 1.4.1.3, 1.4.1.4), encoded by BCN_1469 or BCN_0507 or BCN_1529 or MetaCyc_GJ71_1577_MONOMER.
- H2O + NADP(+) + L-glutamate <-> H(+) + NH4(+) + 2-oxoglutarate + NADPH in the intracellular. L-Glutamate:NADP+ oxidoreductase (deaminating) (EC 1.4.1.13, 1.4.1.2, 1.4.1.3, 1.4.1.4), encoded by BCN_0507 or BCN_1469 or BCN_1529 or MetaCyc_GJ71_573_MONOMER or MetaCyc_GJ71_1577_MONOMER.
- 2 H(+) + 2 reduced ferredoxin + 2-oxoglutarate + L-glutamine zwitterion <-> 2 oxidized ferredoxin + 2 L-glutamate in the intracellular. L-glutamate:ferredoxin oxidoreductase (transaminating) (EC 1.4.7.1), encoded by MetaCyc_GJ71_573_MONOMER or MetaCyc_GJ71_3570_MONOMER.
- 7 H(+) + nitrite + 6 reduced ferredoxin <-> NH4(+) + 6 oxidized ferredoxin + 2 H2O in the intracellular. Ammonia:ferredoxin oxidoreductase (EC 1.7.7.1), encoded by BCN_1402 or BCN_2104 or BCN_2105.
- nitrite + 2 oxidized ferredoxin + H2O <-> 2 reduced ferredoxin + nitrate in the intracellular. nitrite:ferredoxin oxidoreductase (EC 1.7.7.2), encoded by BCN_2086 or BCN_2087 or BCN_2088 or BCN_2089 or MetaCyc_GJ71_2196_MONOMER.
- 8 H(+) + 8 reduced ferredoxin + 16 H2O + 16 ATP + dinitrogen <-> 2 NH4(+) + 8 oxidized ferredoxin + 16 ADP + 16 phosphate + H2 in the intracellular. reduced ferredoxin:dinitrogen oxidoreductase (ATP-hydrolysing) (EC 1.18.6.1), encoded by BCN_1351 or BCN_3344.
- formamide + H2O <-> NH4(+) + formate in the intracellular. Formamide amidohydrolase (EC 3.5.1.49), encoded by BCN_3838 or MetaCyc_GJ71_2575_MONOMER.
- 2 H(+) + NADH(2-) + hydroxylamine <-> NH4(+) + H2O + NAD(+) in the intracellular. ammonia:NAD+ oxidoreductase (EC 1.7.1.10, 1.7.99.1), encoded by BCN_3261.
- 5 H(+) + 3 NADH(2-) + nitrite <-> NH4(+) + 2 H2O + 3 NAD(+) in the intracellular. NIRBD-RXN.c (EC 1.6.6.-, 1.7.1.4), encoded by BCN_2104 or BCN_2105 or BCN_1402.
- H(+) + NADH(2-) + nitrate <-> nitrite + H2O + NAD(+) in the intracellular. nitrite:NAD+ oxidoreductase (EC 1.17.3.2, 1.7.1.1, 1.7.1.2), encoded by BCN_2086 or BCN_2087 or BCN_2088 or BCN_2089 or MetaCyc_GJ71_2196_MONOMER.
- nitrite + H2O + an oxidized electron acceptor <-> nitrate + AH2 in the intracellular. nitrite:acceptor oxidoreductase (EC 1.7.99.4), encoded by BCN_2086 or BCN_2087 or BCN_2088 or BCN_2089 or MetaCyc_GJ71_2194_MONOMER or MetaCyc_GJ71_2195_MONOMER or MetaCyc_GJ71_2196_MONOMER or MetaCyc_GJ71_2197_MONOMER.
- H(+) + nitrate + NADPH <-> nitrite + H2O + NADP(+) in the intracellular. nitrite:NADP+ oxidoreductase (EC 1.7.1.1, 1.7.1.2, 1.7.1.3), encoded by BCN_2086 or BCN_2087 or BCN_2088 or BCN_2089 or MetaCyc_GJ71_2196_MONOMER.
- 5 H(+) + nitrite + 3 NADPH <-> NH4(+) + 2 H2O + 3 NADP(+) in the intracellular. Nitrite reductase (NAD(P)H) (EC 1.7.1.4), encoded by BCN_2104 or BCN_2105 or BCN_1402 or MetaCyc_GJ71_1510_MONOMER or MetaCyc_GJ71_2212_MONOMER or MetaCyc_GJ71_2213_MONOMER.
- H2O + ATP + 6 a reduced flavodoxin + dinitrogen <-> 2 NH4(+) + 6 an oxidized flavodoxin + ADP + phosphate in the intracellular. Reduced flavodoxin:dinitrogen oxidoreductase (ATP-hydrolysing) (EC 1.19.6.1), encoded by BCN_1351 or BCN_3344.
- 6 H(+) + nitrite + 6 ferrocytochrome c <-> NH4(+) + 2 H2O + 6 ferricytochrome c in the intracellular. ammonia:ferricytochrome-c oxidoreductase (EC 1.7.2.2), encoded by BCN_1402 or BCN_2104 or BCN_2105.
- 3 H(+) + carbamoyl phosphate(2-) + 2 ADP + phosphate <-> CO(2) + NH4(+) + H2O + 2 ATP in the intracellular. Carbon-dioxide:ammonia ligase (ADP-forming,carbamate-phosphorylating) (EC 6.3.4.16), encoded by MetaCyc_GJ71_3824_MONOMER or MetaCyc_GJ71_3825_MONOMER.
- H(+) + bicarbonate <-> CO(2) + H2O in the intracellular. carbonate hydro-lyase (carbon-dioxide-forming) (EC 1.6.5.4, 4.2.1.1), encoded by BCN_4708 or MetaCyc_GJ71_3104_MONOMER.
- H(+) + nitrite + H2O + flavin mononucleotide + acetaldehyde <-> FMNH2 + nitroethane + dioxygen in the intracellular. ethylnitronate:oxygen 2-oxidoreductase (nitrite-forming) (EC 1.13.12.16), encoded by BCN_1343.

Genes: BCN_0507, BCN_1469, BCN_1529, BCN_1129, BCN_1695, BCN_2178, MetaCyc_GJ71_573_MONOMER, MetaCyc_GJ71_1577_MONOMER, BCN_3536, BCN_0476, BCN_2975, MetaCyc_GJ71_3643_MONOMER, BCN_3838, MetaCyc_GJ71_2575_MONOMER, BCN_2086, BCN_2087, BCN_2088, BCN_2089, MetaCyc_GJ71_2194_MONOMER, MetaCyc_GJ71_2195_MONOMER, MetaCyc_GJ71_2196_MONOMER, MetaCyc_GJ71_2197_MONOMER, BCN_1343, BCN_3261, BCN_2104, BCN_2105, BCN_1402, MetaCyc_GJ71_1510_MONOMER, MetaCyc_GJ71_2212_MONOMER, MetaCyc_GJ71_2213_MONOMER, BCN_4708, MetaCyc_GJ71_3104_MONOMER, BCN_1351, BCN_3344, MetaCyc_GJ71_3824_MONOMER, MetaCyc_GJ71_3825_MONOMER, MetaCyc_GJ71_3570_MONOMER